AGORA 1.03 Pseudomonas nitroreducens HBP1: Folate metabolism
Organism: Pseudomonas nitroreducens HBP1
25 reactions and 28 genes.

- chorismate + L-glutamine → 4-amino-4-deoxychorismate + L-glutamate(1-) in the cytosol. 4-amino-4-deoxychorismate synthase (EC 2.6.1.85), encoded by g.214879.CDS.1290 or g.214879.CDS.1290 or (g.214879.CDS.4476 or g.214879.CDS.4315).
- 4-amino-4-deoxychorismate → 4-Aminobenzoate + proton + pyruvate in the cytosol. 4-aminobenzoate synthase (EC 4.1.3.38), encoded by g.214879.CDS.2976 or g.214879.CDS.5235 or g.214879.CDS.3660.
- 2-Amino-4-hydroxy-6-hydroxymethyl-7,8-dihydropteridine + 4-Aminobenzoate → Dihydropteroate + Water in the cytosol. dihydropteroate synthase, encoded by g.214879.CDS.4153.
- ATP + Dihydropteroate + L-glutamate(1-) → ADP + 7,8-Dihydrofolate + proton + hydrogenphosphate in the cytosol. dihydrofolate synthase (EC 6.3.2.12, 6.3.2.17), encoded by g.214879.CDS.6717 and g.214879.CDS.6717.
- 7,8-Dihydrofolate + Nicotinamide adenine dinucleotide phosphate ⇌ Folate + Nicotinamide adenine dinucleotide phosphate - reduced in the cytosol. dihydrofolate reductase, encoded by g.214879.CDS.518 or (g.214879.CDS.4871 or g.214879.CDS.579 or g.214879.CDS.5600).
- 7,8-Dihydrofolate + proton + Nicotinamide adenine dinucleotide phosphate - reduced ⇌ Nicotinamide adenine dinucleotide phosphate + 5,6,7,8-Tetrahydrofolate in the cytosol. Dihydrofolate Reductase (EC 1.5.1.3), encoded by g.214879.CDS.518 or (g.214879.CDS.5600 or g.214879.CDS.579 or g.214879.CDS.4871).
- ATP + L-glutamate(1-) + 5,6,7,8-Tetrahydrofolate → ADP + proton + hydrogenphosphate + Tetrahydrofolyl-[Glu](2) in the cytosol. TetrahydrofolateL-glutamate gamma-ligase (ADP-forming) (EC 6.3.2.17), encoded by g.214879.CDS.6717 and g.214879.CDS.6717.
- 5-Formiminotetrahydrofolate + L-glutamate(1-) ⇌ N-Formimidoyl-L-glutamate + proton + 5,6,7,8-Tetrahydrofolate in the cytosol. Glutamate formiminotransferase (EC 2.1.2.5) @ Glutamate formyltransferase, encoded by g.214879.CDS.2042.
- Glycine + Nicotinamide adenine dinucleotide + 5,6,7,8-Tetrahydrofolate → carbon dioxide + 5,10-Methylenetetrahydrofolate + Nicotinamide adenine dinucleotide - reduced + Ammonium in the cytosol. Glycine Cleavage System (EC 1.4.4.2, 1.8.1.4, 2.1.2.10), encoded by g.214879.CDS.3914.
- 5-Methyltetrahydrofolate + Nicotinamide adenine dinucleotide phosphate ⇌ 2 proton + 5,10-Methylenetetrahydrofolate + Nicotinamide adenine dinucleotide phosphate - reduced in the cytosol. methylenetetrahydrofolate reductase NADPH2, encoded by g.214879.CDS.2479.
- 5,10-Methylenetetrahydrofolate + Nicotinamide adenine dinucleotide phosphate ⇌ 5,10-Methenyltetrahydrofolate + Nicotinamide adenine dinucleotide phosphate - reduced in the cytosol. Methylenetetrahydrofolate Dehydrogenase (NADP) (EC 1.5.1.5), encoded by (g.214879.CDS.4088 or g.214879.CDS.4682) and (g.214879.CDS.4088 or g.214879.CDS.4682).
- 5-formyltetrahydrofolate(2-) + proton ⇌ Water + 5,10-Methenyltetrahydrofolate in the cytosol. aminomethyltransferase, encoded by g.214879.CDS.3914.
- Water + 5,10-Methenyltetrahydrofolate ⇌ 10-Formyltetrahydrofolate + proton in the cytosol. Methenyltetrahydrofolate Cyclohydrolase (EC 1.5.1.15, 3.5.4.9), encoded by (g.214879.CDS.4088 or g.214879.CDS.4682) and (g.214879.CDS.4682 or g.214879.CDS.4088).
- 10-Formyltetrahydrofolate + ATP + 4 L-glutamate(1-) → 10-formyltetrahydrofolate-[Glu](5) + ADP + 3 Water + proton + hydrogenphosphate in the cytosol. Folylpolyglutamate Synthetase (10Fthf), encoded by g.214879.CDS.6717 and g.214879.CDS.6717.
- 10-Formyltetrahydrofolate + Water → Formate + proton + 5,6,7,8-Tetrahydrofolate in the cytosol. formyltetrahydrofolate deformylase (EC 3.5.1.10), encoded by g.214879.CDS.426 or g.214879.CDS.6226.
- 5-Methyltetrahydrofolate + Nicotinamide adenine dinucleotide ⇌ 2 proton + 5,10-Methylenetetrahydrofolate + Nicotinamide adenine dinucleotide - reduced in the cytosol. 5-Methyltetrahydrofolate:NAD+ Oxidoreductase / Ec:1.5.1.20, encoded by g.214879.CDS.2479.
- 2-Amino-4-hydroxy-6-hydroxymethyl-7,8-dihydropteridine diphosphate + 4-Aminobenzoate → Dihydropteroate + Diphosphate in the cytosol. dihydropteroate synthase (EC 2.5.1.15), encoded by g.214879.CDS.4153.
- 7,8-dihydroneopterin 3-triphosphate(4-) + 3 Water → Dihydroneopterin + 2 proton + 3 hydrogenphosphate in the cytosol. alkaline phosphatase (Dihydroneopterin) (EC 3.1.3.1), encoded by g.214879.CDS.4381.
- Dihydroneopterin → 2-Amino-4-hydroxy-6-hydroxymethyl-7,8-dihydropteridine + glycolaldehyde in the cytosol. dihydroneopterin aldolase, encoded by g.214879.CDS.2158.
- 2-Amino-4-hydroxy-6-hydroxymethyl-7,8-dihydropteridine + ATP → 2-Amino-4-hydroxy-6-hydroxymethyl-7,8-dihydropteridine diphosphate + AMP + proton in the cytosol. 2-amino-4-hydroxy-6-hydroxymethyldihydropteridine diphosphokinase, encoded by g.214879.CDS.4807 or g.214879.CDS.2213.
- 5-formyltetrahydrofolate(2-) + ATP → ADP + 5,10-Methenyltetrahydrofolate + hydrogenphosphate in the cytosol. 5-Formethyltetrahydrofolate Cyclo-Ligase (EC 6.3.3.2), encoded by g.214879.CDS.4808.
- GTP + Water → Formamidopyrimidine nucleoside triphosphate in the cytosol. GTP 7, 8-8, 9-Dihydrolase (EC 3.5.4.16), encoded by (g.214879.CDS.2056 or g.214879.CDS.263 or g.214879.CDS.4391) or g.214879.CDS.6462.
- Formamidopyrimidine nucleoside triphosphate + Water → 2,5-Diaminopyrimidine nucleoside triphosphate + Formate + proton in the cytosol. Formamidopyrimidine Nucleoside Triphosphate 7, 8-8, 9-Dihydrolase (EC 3.5.4.16), encoded by (g.214879.CDS.2056 or g.214879.CDS.4391 or g.214879.CDS.263) or g.214879.CDS.6462.
- 2,5-Diaminopyrimidine nucleoside triphosphate → 2,5-Diamino-6-(5-triphosphoryl-3,4-trihydroxy-2-oxopentyl)- amino-4-oxopyrimidine in the cytosol. GTP 7, 8-8, 9-Dihydrolase (EC 3.5.4.16), encoded by (g.214879.CDS.263 or g.214879.CDS.4391 or g.214879.CDS.2056) or g.214879.CDS.6462.
- 7,8-dihydroneopterin 3-triphosphate(4-) + Water → 2,5-Diamino-6-(5-triphosphoryl-3,4-trihydroxy-2-oxopentyl)- amino-4-oxopyrimidine in the cytosol. 2-Amino-4-Hydroxy-6- (Erythro-1, 2, 3-Trihydroxypropyl) Dihydropteridine Triphosphate 7, 8-8, 9-Dihydrolase (EC 3.5.4.16), encoded by (g.214879.CDS.4391 or g.214879.CDS.263 or g.214879.CDS.2056) or g.214879.CDS.6462.

Genes: g.214879.CDS.2976, g.214879.CDS.5235, g.214879.CDS.3660, g.214879.CDS.1290, g.214879.CDS.4476, g.214879.CDS.4315, g.214879.CDS.4381, g.214879.CDS.518, g.214879.CDS.4871, g.214879.CDS.579, g.214879.CDS.5600, g.214879.CDS.6717, g.214879.CDS.2158, g.214879.CDS.4153, g.214879.CDS.3914, g.214879.CDS.4808, g.214879.CDS.426, g.214879.CDS.6226, g.214879.CDS.2042, g.214879.CDS.4807, g.214879.CDS.2213, g.214879.CDS.2479, g.214879.CDS.4088, g.214879.CDS.4682, g.214879.CDS.2056, g.214879.CDS.263, g.214879.CDS.4391, g.214879.CDS.6462